Path2Models BMID000000140261: Terpenoid backbone biosynthesis
Organism: Syntrophomonas wolfei subsp. wolfei (strain DSM 2245B / Goettingen)
17 reactions and 18 genes.
The model assigns no subsystems; reactions are grouped by the KEGG pathway of their KEGG reaction, so a group may be only a fragment of its pathway. Arrows are two-way because the pipeline did not curate directions.

1. Acetyl-CoA:acetyl-CoA C-acetyltransferase (MNXR341_i), EC 2.3.1.16, 2.3.1.9
   CoA + acetoacetyl-CoA(4-) ⇌ 2 acetyl-CoA(4-)  (intracellular)
   Genes: Swol_0308 or Swol_0675 or Swol_0789 or Swol_1486 or Swol_1934 or Swol_2051

2. 1-Deoxy-D-xylulose-5-phosphate pyruvate-lyase (carboxylating) (MNXR1819_i), EC 2.2.1.7
   H(+) + pyruvate + D-glyceraldehyde 3-phosphate ⇌ CO(2) + 1-deoxy-D-xylulose 5-phosphate(2-)  (intracellular)
   Genes: Swol_0582

3. 1-Deoxy-D-xylulose-5-phosphate isomeroreductase (MNXR1818_i), EC 1.1.1.267
   H(+) + NADPH + 1-deoxy-D-xylulose 5-phosphate(2-) ⇌ 2-C-methyl-D-erythritol 4-phosphate(2-) + NADP(+)  (intracellular)
   Genes: Swol_0889

4. CTP: 2-C-Methyl-D-erythritol 4-phosphate cytidylyltransferase (MNXR3483_i), EC 2.7.7.60
   H(+) + diphosphate(3-) + 4-CDP-2-C-methyl-D-erythritol(2-) ⇌ H(+) + 2-C-methyl-D-erythritol 4-phosphate(2-) + CTP(3-)  (intracellular)
   Genes: Swol_2361

5. dimethyallyl diphosphate:NADP+ oxidoreductase (MNXR57608_i), EC 1.17.1.2
   Dimethylallyl diphosphate + H2O + NADP(+) ⇌ H(+) + NADPH + 1-hydroxy-2-methyl-2-(E)-butenyl 4-diphosphate  (intracellular)
   Genes: Swol_1344

6. (E)-4-hydroxy-3-methylbut-2-en-1-yl-diphosphate:oxidized ferredoxin oxidoreductase (hydrating) (MNXR57061_i), EC 1.17.7.1
   H(+) + 2-C-methyl-D-erythritol 2,4-cyclic diphosphate(2-) + 2 reduced ferredoxin ⇌ 2 oxidized ferredoxin + H2O + 1-hydroxy-2-methyl-2-(E)-butenyl 4-diphosphate  (intracellular)
   Genes: Swol_0891

7. R08210 (MNXR55241_i), EC 1.17.1.2
   Dimethylallyl diphosphate + H2O + NAD(+) ⇌ H(+) + NADH(2-) + 1-hydroxy-2-methyl-2-(E)-butenyl 4-diphosphate  (intracellular)
   Genes: Swol_1344

8. isopentenyl-diphosphate:NAD(P)+ oxidoreductase (MNXR57060_i), EC 1.17.1.2
   H2O + NADP(+) + Isopentenyl diphosphate ⇌ H(+) + NADPH + 1-hydroxy-2-methyl-2-(E)-butenyl 4-diphosphate  (intracellular)
   Genes: Swol_1344

9. isopentenyl-diphosphate:NAD+ oxidoreductase (MNXR55660_i), EC 1.17.1.2
   H2O + NAD(+) + Isopentenyl diphosphate ⇌ H(+) + NADH(2-) + 1-hydroxy-2-methyl-2-(E)-butenyl 4-diphosphate  (intracellular)
   Genes: Swol_1344

10. ATP:4-(Cytidine 5'-diphospho)-2-C-methyl-D-erythritol 2-phosphotransferase (MNXR1102_i), EC 2.7.1.148
   H(+) + 4-CDP-2-C-methyl-D-erythritol 2-phosphate + ADP ⇌ 4-CDP-2-C-methyl-D-erythritol(2-) + ATP  (intracellular)
   Genes: Swol_0064

11. 2-Phospho-4-(cytidine 5'-diphospho)-2-C-methyl-D-erythritol CMP-lyase (cyclizing) (MNXR3474_i), EC 4.6.1.12
   4-CDP-2-C-methyl-D-erythritol 2-phosphate ⇌ 2-C-methyl-D-erythritol 2,4-cyclic diphosphate(2-) + CMP  (intracellular)
   Genes: Swol_2360

12. Isopentenyl-diphosphate delta3-delta2-isomerase (MNXR55657_i), EC 5.3.3.2
   Dimethylallyl diphosphate ⇌ Isopentenyl diphosphate  (intracellular)
   Genes: Swol_1341

13. GPPSYN-RXN (MNXR55238_i), EC 2.5.1.1, 2.5.1.10, 2.5.1.29
   Dimethylallyl diphosphate + Isopentenyl diphosphate ⇌ Geranyl diphosphate + diphosphate(3-)  (intracellular)
   Genes: Swol_0569

14. Geranyl-diphosphate:isopentenyl-diphosphate geranyltrans-transferase (MNXR55607_i), EC 2.5.1.1, 2.5.1.10, 2.5.1.29
   Geranyl diphosphate + Isopentenyl diphosphate ⇌ diphosphate(3-) + Farnesyl diphosphate  (intracellular)
   Genes: Swol_0569

15. (2E,6E)-farnesyl-diphosphate:isopentenyl-diphosphate cistransferase (adding 8 isopentenyl units) (MNXR55990_i), EC 2.5.1.31
   Farnesyl diphosphate + 8 Isopentenyl diphosphate ⇌ 8 diphosphate(3-) + Undecaprenyl diphosphate  (intracellular)
   Genes: Swol_0886

16. trans,trans-Farnesyl-diphosphate:isopentenyl-diphosphate farnesyltranstransferase (MNXR55435_i), EC 2.5.1.29
   Farnesyl diphosphate + Isopentenyl diphosphate ⇌ diphosphate(3-) + Geranylgeranyl diphosphate  (intracellular)
   Genes: Swol_0569

17. (2E,6E)-farnesyl-diphosphate:isopentenyl-diphosphate farnesyltranstransferase (adding 4 isopentenyl units) (MNXR57009_i), EC 2.5.1.30
   Farnesyl diphosphate + 4 Isopentenyl diphosphate ⇌ 4 diphosphate(3-) + all-trans-Heptaprenyl diphosphate  (intracellular)
   Genes: Swol_0680 or Swol_1955

Genes: Swol_0308, Swol_0675, Swol_0789, Swol_1486, Swol_1934, Swol_2051, Swol_0582, Swol_0889, Swol_2361, Swol_0064, Swol_2360, Swol_0891, Swol_1344, Swol_1341, Swol_0569, Swol_0886, Swol_0680, Swol_1955